One subsystem of NP_bin_2_pep (JianfengLiu1/Biohydrogen_GEMs_iMeta), a genome-scale metabolic model of an organism or community that the file does not name: 4 reactions.
The model file names no subsystems; reactions are grouped by the subsystem or pathway that their identifiers have in BiGG, VMH, KEGG or MetaCyc, so a group may be only a fragment of its pathway.

1. 3 Hydroxyacyl ACPCoA Transacylase
   (R)-3-Hydroxyoctanoyl-[acyl-carrier protein] + CoA <-> Acyl carrier protein + (R)-Hydroxyoctanoyl-CoA  (cytosol)

2. 3R  3 Hydroxyacyl CoANADP oxidoreductase, EC 1.1.1.36
   3-Oxooctanoyl-CoA + H+ + NADPH <-> (R)-Hydroxyoctanoyl-CoA + NADP+  (cytosol)

3. 3R  3 Hydroxyacyl CoANADP oxidoreductase, EC 1.1.1.36
   3-Oxotetradecanoyl-CoA + H+ + NADPH <-> (R)-3-hydroxytetradecanoyl-coa + NADP+  (cytosol)

4. 3 hydroxyacyl Coa dehydratase   3R  3 hydroxytetradecanoyl CoA
   (R)-3-hydroxytetradecanoyl-coa <-> H2O + Trans-Tetradec-2-enoyl-CoA  (cytosol)

Subsystem: PHAs Metabolism